MetaCyc:4-aminobutanoate degradation I in an organism or community that the file does not name
Subsystem of Model Exported from COBRA Toolbox (emilpaulitz/PCM), a genome-scale metabolic model of an organism or community that the file does not name. It holds 3 reactions.

1. succinate-semialdehyde:NAD+ oxidoreductase
   H2O, water + Succinate semialdehyde + NAD+ => NADH + Succinate + H+, proton  (chloroplast)
   Note: Evidence and GPR from Uniprot or BRENDA

2. 4-aminobutanoate:2-oxoglutarate aminotransferase
   alpha-Ketoglutarate, 2-Oxoglutarate + H+, proton + 4-Aminobutanoate => Glutamate + Succinate semialdehyde  (chloroplast)
   Note: Evidence and GPR from Uniprot or BRENDA

3. 4-aminobutanoate:2-oxoglutarate aminotransferase (reversible)
   Glutamate + Succinate semialdehyde => alpha-Ketoglutarate, 2-Oxoglutarate + H+, proton + 4-Aminobutanoate  (chloroplast)
   Note: Evidence and GPR from Uniprot or BRENDA